One subsystem of bc1003 (lanl/metconsin), a genome-scale metabolic model of an organism or community that the file does not name: 3 reactions.
The model file names no subsystems; reactions are grouped by the subsystem or pathway that their identifiers have in BiGG, VMH, KEGG or MetaCyc, so a group may be only a fragment of its pathway.

- H2O + Bactoprenyl diphosphate -> Phosphate + Undecaprenylphosphate + 2 H+ in the cytosol. Undecaprenyl-diphosphate phosphohydrolase (EC 3.6.1.27), no gene assigned.
- Undecaprenylphosphate + UDP-N-acetylmuramoyl-L-alanyl-D-glutamyl-6-carboxy-L-lysyl-D-alanyl- D-alanine -> Undecaprenyl-diphospho-N-acetylmuramoyl-L-alanyl-D-glutamyl-meso-2-6-diaminopimeloyl-D-alanyl-D-alanine + UMP in the cytosol. UDP-N-acetylmuramoyl-L-alanyl-gamma-D-glutamyl-meso-2,6-diaminopimeloyl-D-alanyl-D-alanine:undecaprenyl-phosphate phospho-N-acetylmuramoyl-pentapeptide-transferase (EC 2.7.8.13), no gene assigned.
- UDP-N-acetylglucosamine + Undecaprenyl-diphospho-N-acetylmuramoyl-L-alanyl-D-glutamyl-meso-2-6-diaminopimeloyl-D-alanyl-D-alanine -> Undecaprenyl-diphospho-N-acetylmuramoyl--N-acetylglucosamine-L-ala-D-glu-meso-2-6-diaminopimeloyl-D-ala-D-ala + UDP in the cytosol. UDP-N-acetyl-D-glucosamine:undecaprenyl-diphospho-N-acetylmuramoyl-L-alanyl-gamma-D-glutamyl-meso-2,6-diaminopimeloyl-D-alanyl-D-alanine 4-beta-N-acetylglucosaminlytransferase (EC 2.4.1.227), no gene assigned.

Subsystem: Peptidoglycan biosynthesis